One subsystem of Path2Models BMID000000140901, a genome-scale metabolic model of Nitrosococcus oceani (strain ATCC 19707 / NCIMB 11848): 22 reactions and 35 genes.
The model assigns no subsystems; reactions are grouped by the KEGG pathway of their KEGG reaction, so a group may be only a fragment of its pathway. Arrows are two-way because the pipeline did not curate directions.

reaction | equation | compartment | EC | gene rule | PMID
CDP-diacylglycerol:L-serine 3-phosphatidyltransferase | H(+) + CMP + 3-sn-phosphatidyl-L-serine <-> a CDP-diacylglycerol + L-serine | intracellular | 2.7.8.8 | Noc_2517 or MetaCyc_GCI3_2561_MONOMER | -
CTP:phosphatidate cytidyltransferase | H(+) + diphosphate(3-) + a CDP-diacylglycerol <-> H(+) + a 1,2-diacylglycerol-3-phosphate + CTP(3-) | intracellular | 2.7.7.41 | Noc_0813 or Noc_1726 or MetaCyc_GCI3_820_MONOMER or MetaCyc_GCI3_1755_MONOMER | -
acyl-CoA:1-acyl-sn-glycerol-3-phosphate 2-O-acyltransferase | a 1,2-diacylglycerol-3-phosphate + CoA <-> 1-acyl-sn-glycerol 3-phosphate + acyl-CoA | intracellular | 2.3.1.51 | Noc_0375 or Noc_1727 or MetaCyc_GCI3_379_MONOMER or MetaCyc_GCI3_1756_MONOMER | -
acyl-CoA:sn-glycerol-3-phosphate 1-O-acyltransferase | CoA + 1-acyl-sn-glycerol 3-phosphate <-> acyl-CoA + sn-glycerol 3-phosphate(2-) | intracellular | 2.3.1.15 | Noc_0040 or Noc_1668 or MetaCyc_GCI3_40_MONOMER | -
sn-Glycerol-3-phosphate:oxygen 2-oxidoreductase | dioxygen + sn-glycerol 3-phosphate(2-) <-> hydrogen peroxide + glycerone phosphate | intracellular | 1.1.3.21 | Noc_2699 or MetaCyc_GCI3_2747_MONOMER | -
sn-Glycerol-3-phosphate:NAD+ 2-oxidoreductase | H(+) + NADH(2-) + glycerone phosphate <-> sn-glycerol 3-phosphate(2-) + NAD(+) | intracellular | 1.1.1.261, 1.1.1.8, 1.1.1.94 | Noc_0035 | -
sn-Glycero-3-phosphoethanolamine glycerophosphohydrolase | H2O + sn-glycero-3-phosphoethanolamine zwitterion <-> H(+) + ethanolamine + sn-glycerol 3-phosphate(2-) | intracellular | 3.1.4.2, 3.1.4.46 | Noc_1114 or Noc_1686 | -
L-1-phosphatidylethanolamine:L-serine phosphatidyltransferase | ethanolamine + 3-sn-phosphatidyl-L-serine <-> sn-glycero-3-phosphoethanolamine zwitterion + L-serine | intracellular | 2.7.8.29 | Noc_2896 | -
Phsophatidyl-L-serine carboxy-lyase | H(+) + 3-sn-phosphatidyl-L-serine <-> CO(2) + sn-glycero-3-phosphoethanolamine zwitterion | intracellular | 4.1.1.65 | Noc_2896 or MetaCyc_GCI3_2946_MONOMER | -
2-Acyl-sn-glycero-3-phosphoethanolamine O-acyltransferase | 2-acyl-sn-glycero-3-phosphoethanolamine + acyl-[acyl-carrier protein] <-> sn-glycero-3-phosphoethanolamine zwitterion + holo-[acyl-carrier protein] | intracellular | 2.3.1.40 | Noc_2380 | -
S-Adenosyl-L-methionine:phosphatidylethanolamine N-methyltransferase | H(+) + S-adenosyl-L-homocysteine + phosphatidyl-N-methylethanolamine <-> S-adenosyl-L-methionine + sn-glycero-3-phosphoethanolamine zwitterion | intracellular | 2.1.1.17 | Noc_0914 or MetaCyc_GCI3_928_MONOMER | -
S-Adenosyl-L-methionine:methylethanolamine phosphate N-methyltransferase | H(+) + S-adenosyl-L-homocysteine + N,N-dimethylethanolamine phosphate(1-) <-> N-methylethanolaminium phosphate(1-) + S-adenosyl-L-methionine | intracellular | 2.1.1.103 | Noc_2926 or MetaCyc_GCI3_2978_MONOMER | -
S-Adenosyl-L-methionine:ethanolamine-phosphate N-methyltransferase | H(+) + N-methylethanolaminium phosphate(1-) + S-adenosyl-L-homocysteine <-> S-adenosyl-L-methionine + phosphoethanolamine | intracellular | 2.1.1.103 | Noc_2926 or MetaCyc_GCI3_2978_MONOMER | -
S-Adenosyl-L-methionine:phosphodimethylethanolamine N-methyltransferase | H(+) + S-adenosyl-L-homocysteine + choline phosphate <-> S-adenosyl-L-methionine + N,N-dimethylethanolamine phosphate(1-) | intracellular | 2.1.1.103 | Noc_2926 or MetaCyc_GCI3_2978_MONOMER | -
S-Adenosyl-L-methionine:phosphatidyl-N-dimethylethanolamine N-methyltransferase | H(+) + a 1,2-diacyl-sn-glycero-3-phosphocholine + S-adenosyl-L-homocysteine <-> S-adenosyl-L-methionine + phosphatidyl-N,N-dimethylethanolamine | intracellular | 2.1.1.16, 2.1.1.71 | Noc_0914 or MetaCyc_GCI3_928_MONOMER | -
S-Adenosyl-L-methionine:phosphatidyl-N-methylethanolamine N-methyltransferase | H(+) + S-adenosyl-L-homocysteine + phosphatidyl-N,N-dimethylethanolamine <-> S-adenosyl-L-methionine + phosphatidyl-N-methylethanolamine | intracellular | 2.1.1.16, 2.1.1.71 | Noc_0914 or MetaCyc_GCI3_928_MONOMER | -
sn-Glycerol-3-phosphate:NADP+ 2-oxidoreductase | H(+) + NADPH + glycerone phosphate <-> NADP(+) + sn-glycerol 3-phosphate(2-) | intracellular | 1.1.1.261, 1.1.1.94 | Noc_0035 or MetaCyc_GCI3_35_MONOMER | -
Phosphatidylglycerophosphate phosphohydrolase | H2O + 3-(3-sn-phosphatidyl)-sn-glycerol 1-phosphate <-> sn-glycerol 3-phosphate(2-) + phosphate | intracellular | 3.1.3.27 | Noc_0805 or MetaCyc_GCI3_812_MONOMER | -
sn-Glycero-3-phosphocholine glycerophosphohydrolase | H2O + L-alpha-glycerophosphocholine <-> H(+) + sn-glycerol 3-phosphate(2-) + choline | intracellular | 3.1.4.2, 3.1.4.46 | Noc_1114 or Noc_1686 | -
CDP-diacylglycerol:sn-glycerol-3-phosphate 3-phosphatidyltransferase | H(+) + CMP + 3-(3-sn-phosphatidyl)-sn-glycerol 1-phosphate <-> a CDP-diacylglycerol + sn-glycerol 3-phosphate(2-) | intracellular | 2.7.8.5 | Noc_1186 or Noc_1643 or Noc_1725 or Noc_2982 or MetaCyc_GCI3_1205_MONOMER or MetaCyc_GCI3_1664_MONOMER | -
CDP-diacylglycerol:phosphatidylglycerol 3-phosphatidyltransferase | H(+) + CMP + a cardiolipin <-> a CDP-diacylglycerol + sn-glycerol 3-phosphate(2-) | intracellular | 2.7.8.-, 2.7.8.5 | Noc_1682 | -
R07390 | alditol + a cardiolipin <-> 2 sn-glycerol 3-phosphate(2-) | intracellular | 2.7.8.- | Noc_1682 | -

Genes: Noc_2517, MetaCyc_GCI3_2561_MONOMER, Noc_0375, Noc_1727, MetaCyc_GCI3_379_MONOMER, MetaCyc_GCI3_1756_MONOMER, Noc_0040, Noc_1668, MetaCyc_GCI3_40_MONOMER, Noc_2699, MetaCyc_GCI3_2747_MONOMER, Noc_1114, Noc_1686, Noc_0035, MetaCyc_GCI3_35_MONOMER, Noc_0805, MetaCyc_GCI3_812_MONOMER, Noc_2926, MetaCyc_GCI3_2978_MONOMER, Noc_0813, Noc_1726, MetaCyc_GCI3_820_MONOMER, MetaCyc_GCI3_1755_MONOMER, Noc_2896, MetaCyc_GCI3_2946_MONOMER, Noc_0914, MetaCyc_GCI3_928_MONOMER, Noc_2380, Noc_1186, Noc_1643, Noc_1725, Noc_2982, MetaCyc_GCI3_1205_MONOMER, MetaCyc_GCI3_1664_MONOMER, Noc_1682

Subsystem: Glycerophospholipid metabolism